A KEGG organism pathway
Organism: Actinobacillus suis ATCC 33415 (Prokaryotes > Bacteria > other Gammaproteobacteria > Actinobacillus)
Projected from a reference pathway through KEGG orthologs, so not all of it need apply to this organism.

[Reaction sequence 1]
1) Acetyl-[acyl-carrier protein] + Malonyl-[acyl-carrier protein] => Acetoacetyl-[acp]. Acetyl-[acyl-carrier protein] + Malonyl-[acyl-carrier protein] <=> Acetoacetyl-[acp] + CO2 + Acyl-carrier protein (R04355, EC 2.3.1.179, 2.3.1.41). Catalysed by 3-oxoacyl-[acyl-carrier-protein] synthase I: ASU1_01055, ASU1_09670, ASU1_09735; 3-oxoacyl-[acyl-carrier-protein] synthase II: ASU1_09685.
2) Acetoacetyl-[acp] => (3R)-3-Hydroxybutanoyl-[acyl-carrier protein]. (3R)-3-Hydroxybutanoyl-[acyl-carrier protein] + NADP+ <=> Acetoacetyl-[acp] + NADPH + H+ (R04533, EC 1.1.1.100). Catalysed by 3-oxoacyl-[acyl-carrier protein] reductase: fabG (ASU1_00055), fabG (ASU1_09680).
3) (3R)-3-Hydroxybutanoyl-[acyl-carrier protein] => But-2-enoyl-[acyl-carrier protein]. (3R)-3-Hydroxybutanoyl-[acyl-carrier protein] <=> But-2-enoyl-[acyl-carrier protein] + H2O (R04428, EC 4.2.1.59). Catalysed by 3-hydroxyacyl-[acyl-carrier protein] dehydratase / trans-2-decenoyl-[acyl-carrier protein] isomerase: ASU1_08100; 3-hydroxyacyl-[acyl-carrier-protein] dehydratase: fabZ (ASU1_02405).
4) But-2-enoyl-[acyl-carrier protein] => Butyryl-[acp]. Butyryl-[acp] + NAD+ <=> But-2-enoyl-[acyl-carrier protein] + NADH + H+ (R04429, EC 1.3.1.9). Catalysed by enoyl-[acyl-carrier protein] reductase I: ASU1_03035; enoyl-[acyl-carrier protein] reductase II: ASU1_04320. Alternatively: Butyryl-[acp] + NADP+ <=> But-2-enoyl-[acyl-carrier protein] + NADPH + H+ (R04430, EC 1.3.1.10). Catalysed by enoyl-[acyl-carrier protein] reductase I: ASU1_03035.
5) Butyryl-[acp] + Malonyl-[acyl-carrier protein] => 3-Oxohexanoyl-[acp]. Butyryl-[acp] + Malonyl-[acyl-carrier protein] <=> 3-Oxohexanoyl-[acp] + CO2 + Acyl-carrier protein (R04952, EC 2.3.1.179, 2.3.1.41). Catalysed by 3-oxoacyl-[acyl-carrier-protein] synthase I: ASU1_01055, ASU1_09670, ASU1_09735; 3-oxoacyl-[acyl-carrier-protein] synthase II: ASU1_09685.
6) 3-Oxohexanoyl-[acp] => (3R)-3-Hydroxyhexanoyl-[acyl-carrier protein]. (3R)-3-Hydroxyhexanoyl-[acyl-carrier protein] + NADP+ <=> 3-Oxohexanoyl-[acp] + NADPH + H+ (R04953, EC 1.1.1.100). Catalysed by 3-oxoacyl-[acyl-carrier protein] reductase: fabG.
7) (3R)-3-Hydroxyhexanoyl-[acyl-carrier protein] => trans-Hex-2-enoyl-[acp]. (3R)-3-Hydroxyhexanoyl-[acyl-carrier protein] <=> trans-Hex-2-enoyl-[acp] + H2O (R04954, EC 4.2.1.59). Catalysed by 3-hydroxyacyl-[acyl-carrier protein] dehydratase / trans-2-decenoyl-[acyl-carrier protein] isomerase: ASU1_08100; 3-hydroxyacyl-[acyl-carrier-protein] dehydratase: fabZ.
8) trans-Hex-2-enoyl-[acp] => Hexanoyl-[acp]. Hexanoyl-[acp] + NAD+ <=> trans-Hex-2-enoyl-[acp] + NADH + H+ (R04955, EC 1.3.1.9). Catalysed by enoyl-[acyl-carrier protein] reductase I: ASU1_03035; enoyl-[acyl-carrier protein] reductase II: ASU1_04320. Alternatively: Hexanoyl-[acp] + NADP+ <=> trans-Hex-2-enoyl-[acp] + NADPH + H+ (R04956, EC 1.3.1.10). Catalysed by enoyl-[acyl-carrier protein] reductase I: ASU1_03035.
9) Hexanoyl-[acp] + Malonyl-[acyl-carrier protein] => 3-Oxooctanoyl-[acp]. Hexanoyl-[acp] + Malonyl-[acyl-carrier protein] <=> 3-Oxooctanoyl-[acp] + CO2 + Acyl-carrier protein (R04957, EC 2.3.1.179, 2.3.1.41). Catalysed by 3-oxoacyl-[acyl-carrier-protein] synthase I: ASU1_01055, ASU1_09670, ASU1_09735; 3-oxoacyl-[acyl-carrier-protein] synthase II: ASU1_09685.
10) 3-Oxooctanoyl-[acp] => (3R)-3-Hydroxyoctanoyl-[acyl-carrier protein]. (3R)-3-Hydroxyoctanoyl-[acyl-carrier protein] + NADP+ <=> 3-Oxooctanoyl-[acp] + NADPH + H+ (R04536, EC 1.1.1.100). Catalysed by 3-oxoacyl-[acyl-carrier protein] reductase: fabG.
11) (3R)-3-Hydroxyoctanoyl-[acyl-carrier protein] => trans-Oct-2-enoyl-[acp]. (3R)-3-Hydroxyoctanoyl-[acyl-carrier protein] <=> trans-Oct-2-enoyl-[acp] + H2O (R04537, EC 4.2.1.59). Catalysed by 3-hydroxyacyl-[acyl-carrier protein] dehydratase / trans-2-decenoyl-[acyl-carrier protein] isomerase: ASU1_08100; 3-hydroxyacyl-[acyl-carrier-protein] dehydratase: fabZ.
12) trans-Oct-2-enoyl-[acp] => Octanoyl-[acp]. Octanoyl-[acp] + NAD+ <=> trans-Oct-2-enoyl-[acp] + NADH + H+ (R04958, EC 1.3.1.9). Catalysed by enoyl-[acyl-carrier protein] reductase I: ASU1_03035; enoyl-[acyl-carrier protein] reductase II: ASU1_04320. Alternatively: Octanoyl-[acp] + NADP+ <=> trans-Oct-2-enoyl-[acp] + NADPH + H+ (R04959, EC 1.3.1.10). Catalysed by enoyl-[acyl-carrier protein] reductase I: ASU1_03035.
13) Octanoyl-[acp] + Malonyl-[acyl-carrier protein] => 3-Oxodecanoyl-[acp]. Octanoyl-[acp] + Malonyl-[acyl-carrier protein] <=> 3-Oxodecanoyl-[acp] + CO2 + Acyl-carrier protein (R04960, EC 2.3.1.179, 2.3.1.41). Catalysed by 3-oxoacyl-[acyl-carrier-protein] synthase I: ASU1_01055, ASU1_09670, ASU1_09735; 3-oxoacyl-[acyl-carrier-protein] synthase II: ASU1_09685.
14) 3-Oxodecanoyl-[acp] => (3R)-3-Hydroxydecanoyl-[acyl-carrier protein]. (3R)-3-Hydroxydecanoyl-[acyl-carrier protein] + NADP+ <=> 3-Oxodecanoyl-[acp] + NADPH (R04534, EC 1.1.1.100). Catalysed by 3-oxoacyl-[acyl-carrier protein] reductase: fabG.
15) (3R)-3-Hydroxydecanoyl-[acyl-carrier protein] => trans-Dec-2-enoyl-[acp]. (3R)-3-Hydroxydecanoyl-[acyl-carrier protein] <=> trans-Dec-2-enoyl-[acp] + H2O (R04535, EC 4.2.1.59). Catalysed by 3-hydroxyacyl-[acyl-carrier protein] dehydratase / trans-2-decenoyl-[acyl-carrier protein] isomerase: ASU1_08100; 3-hydroxyacyl-[acyl-carrier-protein] dehydratase: fabZ.
16) trans-Dec-2-enoyl-[acp] => Decanoyl-[acp]. Decanoyl-[acp] + NAD+ <=> trans-Dec-2-enoyl-[acp] + NADH + H+ (R04961, EC 1.3.1.9). Catalysed by enoyl-[acyl-carrier protein] reductase I: ASU1_03035; enoyl-[acyl-carrier protein] reductase II: ASU1_04320. Alternatively: Decanoyl-[acp] + NADP+ <=> trans-Dec-2-enoyl-[acp] + NADPH + H+ (R04962, EC 1.3.1.10). Catalysed by enoyl-[acyl-carrier protein] reductase I: ASU1_03035.
17) Decanoyl-[acp] + Malonyl-[acyl-carrier protein] => 3-Oxododecanoyl-[acp]. Decanoyl-[acp] + Malonyl-[acyl-carrier protein] <=> 3-Oxododecanoyl-[acp] + CO2 + Acyl-carrier protein (R04963, EC 2.3.1.179, 2.3.1.41). Catalysed by 3-oxoacyl-[acyl-carrier-protein] synthase I: ASU1_01055, ASU1_09670, ASU1_09735; 3-oxoacyl-[acyl-carrier-protein] synthase II: ASU1_09685.
18) 3-Oxododecanoyl-[acp] => (3R)-3-Hydroxydodecanoyl-[acyl-carrier protein]. (3R)-3-Hydroxydodecanoyl-[acyl-carrier protein] + NADP+ <=> 3-Oxododecanoyl-[acp] + NADPH + H+ (R04964, EC 1.1.1.100). Catalysed by 3-oxoacyl-[acyl-carrier protein] reductase: fabG.
19) (3R)-3-Hydroxydodecanoyl-[acyl-carrier protein] => trans-Dodec-2-enoyl-[acp]. (3R)-3-Hydroxydodecanoyl-[acyl-carrier protein] <=> trans-Dodec-2-enoyl-[acp] + H2O (R04965, EC 4.2.1.59). Catalysed by 3-hydroxyacyl-[acyl-carrier protein] dehydratase / trans-2-decenoyl-[acyl-carrier protein] isomerase: ASU1_08100; 3-hydroxyacyl-[acyl-carrier-protein] dehydratase: fabZ.
20) trans-Dodec-2-enoyl-[acp] => Dodecanoyl-[acyl-carrier protein]. Dodecanoyl-[acyl-carrier protein] + NAD+ <=> trans-Dodec-2-enoyl-[acp] + NADH + H+ (R04724, EC 1.3.1.9). Catalysed by enoyl-[acyl-carrier protein] reductase I: ASU1_03035; enoyl-[acyl-carrier protein] reductase II: ASU1_04320. Alternatively: Dodecanoyl-[acyl-carrier protein] + NADP+ <=> trans-Dodec-2-enoyl-[acp] + NADPH + H+ (R04725, EC 1.3.1.10). Catalysed by enoyl-[acyl-carrier protein] reductase I: ASU1_03035.
21) Dodecanoyl-[acyl-carrier protein] + Malonyl-[acyl-carrier protein] => 3-Oxotetradecanoyl-[acp]. Dodecanoyl-[acyl-carrier protein] + Malonyl-[acyl-carrier protein] <=> 3-Oxotetradecanoyl-[acp] + CO2 + Acyl-carrier protein (R04726, EC 2.3.1.179, 2.3.1.41). Catalysed by 3-oxoacyl-[acyl-carrier-protein] synthase I: ASU1_01055, ASU1_09670, ASU1_09735; 3-oxoacyl-[acyl-carrier-protein] synthase II: ASU1_09685.
22) 3-Oxotetradecanoyl-[acp] => (3R)-3-Hydroxytetradecanoyl-[acyl-carrier protein]. (3R)-3-Hydroxytetradecanoyl-[acyl-carrier protein] + NADP+ <=> 3-Oxotetradecanoyl-[acp] + NADPH + H+ (R04566, EC 1.1.1.100). Catalysed by 3-oxoacyl-[acyl-carrier protein] reductase: fabG.
23) (3R)-3-Hydroxytetradecanoyl-[acyl-carrier protein] => trans-Tetradec-2-enoyl-[acp]. (3R)-3-Hydroxytetradecanoyl-[acyl-carrier protein] <=> trans-Tetradec-2-enoyl-[acp] + H2O (R04568, EC 4.2.1.59). Catalysed by 3-hydroxyacyl-[acyl-carrier protein] dehydratase / trans-2-decenoyl-[acyl-carrier protein] isomerase: ASU1_08100; 3-hydroxyacyl-[acyl-carrier-protein] dehydratase: fabZ.
24) trans-Tetradec-2-enoyl-[acp] => Tetradecanoyl-[acp]. Tetradecanoyl-[acp] + NAD+ <=> trans-Tetradec-2-enoyl-[acp] + NADH + H+ (R04966, EC 1.3.1.9). Catalysed by enoyl-[acyl-carrier protein] reductase I: ASU1_03035; enoyl-[acyl-carrier protein] reductase II: ASU1_04320. Alternatively: Tetradecanoyl-[acp] + NADP+ <=> trans-Tetradec-2-enoyl-[acp] + NADPH + H+ (R04967, EC 1.3.1.10). Catalysed by enoyl-[acyl-carrier protein] reductase I: ASU1_03035.
25) Tetradecanoyl-[acp] + Malonyl-[acyl-carrier protein] => 3-Oxohexadecanoyl-[acp]. Tetradecanoyl-[acp] + Malonyl-[acyl-carrier protein] <=> 3-Oxohexadecanoyl-[acp] + CO2 + Acyl-carrier protein (R04968, EC 2.3.1.179, 2.3.1.41). Catalysed by 3-oxoacyl-[acyl-carrier-protein] synthase I: ASU1_01055, ASU1_09670, ASU1_09735; 3-oxoacyl-[acyl-carrier-protein] synthase II: ASU1_09685.
26) 3-Oxohexadecanoyl-[acp] => (3R)-3-Hydroxypalmitoyl-[acyl-carrier protein]. (3R)-3-Hydroxypalmitoyl-[acyl-carrier protein] + NADP+ <=> 3-Oxohexadecanoyl-[acp] + NADPH + H+ (R04543, EC 1.1.1.100). Catalysed by 3-oxoacyl-[acyl-carrier protein] reductase: fabG.
27) (3R)-3-Hydroxypalmitoyl-[acyl-carrier protein] => trans-Hexadec-2-enoyl-[acp]. (3R)-3-Hydroxypalmitoyl-[acyl-carrier protein] <=> trans-Hexadec-2-enoyl-[acp] + H2O (R04544, EC 4.2.1.59). Catalysed by 3-hydroxyacyl-[acyl-carrier protein] dehydratase / trans-2-decenoyl-[acyl-carrier protein] isomerase: ASU1_08100; 3-hydroxyacyl-[acyl-carrier-protein] dehydratase: fabZ.
28) trans-Hexadec-2-enoyl-[acp] => Hexadecanoyl-[acp]. Hexadecanoyl-[acp] + NAD+ <=> trans-Hexadec-2-enoyl-[acp] + NADH + H+ (R04969, EC 1.3.1.9). Catalysed by enoyl-[acyl-carrier protein] reductase I: ASU1_03035; enoyl-[acyl-carrier protein] reductase II: ASU1_04320. Alternatively: Hexadecanoyl-[acp] + NADP+ <=> trans-Hexadec-2-enoyl-[acp] + NADPH + H+ (R04970, EC 1.3.1.10). Catalysed by enoyl-[acyl-carrier protein] reductase I: ASU1_03035.

[Reaction sequence 2 (genes listed for only part of it)]
1) Acetyl-CoA => Malonyl-CoA. ATP + Acetyl-CoA + HCO3- <=> ADP + Orthophosphate + Malonyl-CoA (R00742, EC 6.4.1.2). Catalysed by acetyl-CoA carboxylase, biotin carboxylase subunit: ASU1_07940; acetyl-CoA carboxylase carboxyl transferase subunit alpha: ASU1_08740; acetyl-CoA carboxylase carboxyl transferase subunit beta: ASU1_03635; acetyl-CoA carboxylase biotin carboxyl carrier protein: ASU1_07935.
2) Malonyl-CoA => Malonyl-[acyl-carrier protein]. Malonyl-CoA + Acyl-carrier protein <=> CoA + Malonyl-[acyl-carrier protein] (R01626, EC 2.3.1.39). Catalysed by [acyl-carrier-protein] S-malonyltransferase: ASU1_00060.
3) From the substrate of step 1: Acetyl-CoA => Acetyl-[acyl-carrier protein]. Reaction R01624. No gene is listed for this step.
4) Acetyl-[acyl-carrier protein] + Malonyl-[acyl-carrier protein] => Acetoacetyl-[acp]. Reaction R04355 (ASU1_01055, ASU1_09670, ASU1_09735, ASU1_09685), as in step 1 of reaction sequence 1.
  Alternative to steps 3-4: Acetyl-CoA + Malonyl-[acyl-carrier protein] => Acetoacetyl-[acp]. Acetyl-CoA + Malonyl-[acyl-carrier protein] <=> Acetoacetyl-[acp] + CoA + CO2 (R10707, EC 2.3.1.180). Catalysed by 3-oxoacyl-[acyl-carrier-protein] synthase III: ASU1_09695, ASU1_10675.

[Reaction sequence 3 (genes listed for only part of it)]
1) Palmitoyl-CoA => trans-Hexadec-2-enoyl-CoA. Reaction R01279. No gene is listed for this step.
2) trans-Hexadec-2-enoyl-CoA <=> (S)-3-Hydroxyhexadecanoyl-CoA. (S)-3-Hydroxyhexadecanoyl-CoA <=> trans-Hexadec-2-enoyl-CoA + H2O (R04738, EC 4.2.1.17). Catalysed by 3-hydroxyacyl-CoA dehydrogenase / enoyl-CoA hydratase / 3-hydroxybutyryl-CoA epimerase: ASU1_05320.
3) (S)-3-Hydroxyhexadecanoyl-CoA <=> 3-Oxopalmitoyl-CoA. (S)-3-Hydroxyhexadecanoyl-CoA + NAD+ <=> 3-Oxopalmitoyl-CoA + NADH + H+ (R04737, EC 1.1.1.35). Catalysed by 3-hydroxyacyl-CoA dehydrogenase / enoyl-CoA hydratase / 3-hydroxybutyryl-CoA epimerase: ASU1_05320.
4) 3-Oxopalmitoyl-CoA <=> Tetradecanoyl-CoA + Acetyl-CoA. Tetradecanoyl-CoA + Acetyl-CoA <=> CoA + 3-Oxopalmitoyl-CoA (R03991, EC 2.3.1.16). Catalysed by acetyl-CoA acyltransferase: ASU1_05315.
5) Tetradecanoyl-CoA => trans-Tetradec-2-enoyl-CoA. Reaction R03990. No gene is listed for this step.
6) trans-Tetradec-2-enoyl-CoA <=> (S)-3-Hydroxytetradecanoyl-CoA. (S)-3-Hydroxytetradecanoyl-CoA <=> trans-Tetradec-2-enoyl-CoA + H2O (R04740, EC 4.2.1.17). Catalysed by 3-hydroxyacyl-CoA dehydrogenase / enoyl-CoA hydratase / 3-hydroxybutyryl-CoA epimerase: ASU1_05320.
7) (S)-3-Hydroxytetradecanoyl-CoA <=> 3-Oxotetradecanoyl-CoA. (S)-3-Hydroxytetradecanoyl-CoA + NAD+ <=> 3-Oxotetradecanoyl-CoA + NADH (R04739, EC 1.1.1.35). Catalysed by 3-hydroxyacyl-CoA dehydrogenase / enoyl-CoA hydratase / 3-hydroxybutyryl-CoA epimerase: ASU1_05320.
8) 3-Oxotetradecanoyl-CoA <=> Lauroyl-CoA + Acetyl-CoA. Lauroyl-CoA + Acetyl-CoA <=> CoA + 3-Oxotetradecanoyl-CoA (R03858, EC 2.3.1.16). Catalysed by acetyl-CoA acyltransferase: ASU1_05315.
9) Lauroyl-CoA => 2-trans-Dodecenoyl-CoA. Reaction R03857. No gene is listed for this step.
10) 2-trans-Dodecenoyl-CoA <=> (S)-3-Hydroxydodecanoyl-CoA. (S)-3-Hydroxydodecanoyl-CoA <=> 2-trans-Dodecenoyl-CoA + H2O (R04170, EC 4.2.1.17). Catalysed by 3-hydroxyacyl-CoA dehydrogenase / enoyl-CoA hydratase / 3-hydroxybutyryl-CoA epimerase: ASU1_05320.
11) (S)-3-Hydroxydodecanoyl-CoA <=> 3-Oxododecanoyl-CoA. (S)-3-Hydroxydodecanoyl-CoA + NAD+ <=> 3-Oxododecanoyl-CoA + NADH + H+ (R04741, EC 1.1.1.35). Catalysed by 3-hydroxyacyl-CoA dehydrogenase / enoyl-CoA hydratase / 3-hydroxybutyryl-CoA epimerase: ASU1_05320.
12) 3-Oxododecanoyl-CoA <=> Decanoyl-CoA + Acetyl-CoA. Decanoyl-CoA + Acetyl-CoA <=> CoA + 3-Oxododecanoyl-CoA (R04742, EC 2.3.1.16). Catalysed by acetyl-CoA acyltransferase: ASU1_05315.
13) Decanoyl-CoA => trans-Dec-2-enoyl-CoA. Reaction R04754. No gene is listed for this step.
14) trans-Dec-2-enoyl-CoA <=> (S)-Hydroxydecanoyl-CoA. (S)-Hydroxydecanoyl-CoA <=> trans-Dec-2-enoyl-CoA + H2O (R04744, EC 4.2.1.17). Catalysed by 3-hydroxyacyl-CoA dehydrogenase / enoyl-CoA hydratase / 3-hydroxybutyryl-CoA epimerase: ASU1_05320.
15) (S)-Hydroxydecanoyl-CoA <=> 3-Oxodecanoyl-CoA. Reaction R04743. No gene is listed for this step.
16) 3-Oxodecanoyl-CoA <=> Octanoyl-CoA + Acetyl-CoA. Octanoyl-CoA + Acetyl-CoA <=> CoA + 3-Oxodecanoyl-CoA (R03778, EC 2.3.1.16). Catalysed by acetyl-CoA acyltransferase: ASU1_05315.
17) Octanoyl-CoA => trans-Oct-2-enoyl-CoA. Reaction R03777. No gene is listed for this step.
18) trans-Oct-2-enoyl-CoA <=> (S)-3-Hydroxyoctanoyl-CoA. (S)-3-Hydroxyoctanoyl-CoA <=> trans-Oct-2-enoyl-CoA + H2O (R04746, EC 4.2.1.17). Catalysed by 3-hydroxyacyl-CoA dehydrogenase / enoyl-CoA hydratase / 3-hydroxybutyryl-CoA epimerase: ASU1_05320.
19) (S)-3-Hydroxyoctanoyl-CoA <=> 3-Oxooctanoyl-CoA. (S)-3-Hydroxyoctanoyl-CoA + NAD+ <=> 3-Oxooctanoyl-CoA + NADH + H+ (R04745, EC 1.1.1.35). Catalysed by 3-hydroxyacyl-CoA dehydrogenase / enoyl-CoA hydratase / 3-hydroxybutyryl-CoA epimerase: ASU1_05320.
20) 3-Oxooctanoyl-CoA <=> Hexanoyl-CoA + Acetyl-CoA. Hexanoyl-CoA + Acetyl-CoA <=> CoA + 3-Oxooctanoyl-CoA (R04747, EC 2.3.1.16). Catalysed by acetyl-CoA acyltransferase: ASU1_05315.
21) Hexanoyl-CoA => trans-Hex-2-enoyl-CoA. Reaction R04751. No gene is listed for this step.
22) trans-Hex-2-enoyl-CoA <=> (S)-Hydroxyhexanoyl-CoA. (S)-Hydroxyhexanoyl-CoA <=> trans-Hex-2-enoyl-CoA + H2O (R04749, EC 4.2.1.17). Catalysed by 3-hydroxyacyl-CoA dehydrogenase / enoyl-CoA hydratase / 3-hydroxybutyryl-CoA epimerase: ASU1_05320.
23) (S)-Hydroxyhexanoyl-CoA <=> 3-Oxohexanoyl-CoA. (S)-Hydroxyhexanoyl-CoA + NAD+ <=> 3-Oxohexanoyl-CoA + NADH + H+ (R04748, EC 1.1.1.35). Catalysed by 3-hydroxyacyl-CoA dehydrogenase / enoyl-CoA hydratase / 3-hydroxybutyryl-CoA epimerase: ASU1_05320.
24) 3-Oxohexanoyl-CoA <=> Butanoyl-CoA + Acetyl-CoA. Acetyl-CoA + Butanoyl-CoA <=> CoA + 3-Oxohexanoyl-CoA (R01177, EC 2.3.1.16). Catalysed by acetyl-CoA acyltransferase: ASU1_05315.
25) Butanoyl-CoA <=> Crotonoyl-CoA. Reaction R01175. No gene is listed for this step.
26) Crotonoyl-CoA <=> (S)-3-Hydroxybutanoyl-CoA. (S)-3-Hydroxybutanoyl-CoA <=> Crotonoyl-CoA + H2O (R03026, EC 4.2.1.17). Catalysed by 3-hydroxyacyl-CoA dehydrogenase / enoyl-CoA hydratase / 3-hydroxybutyryl-CoA epimerase: ASU1_05320.
27) (S)-3-Hydroxybutanoyl-CoA <=> Acetoacetyl-CoA. (S)-3-Hydroxybutanoyl-CoA + NAD+ <=> Acetoacetyl-CoA + NADH + H+ (R01975, EC 1.1.1.35). Catalysed by 3-hydroxyacyl-CoA dehydrogenase / enoyl-CoA hydratase / 3-hydroxybutyryl-CoA epimerase: ASU1_05320.
28) Acetoacetyl-CoA <=> Acetyl-CoA. 2 Acetyl-CoA <=> CoA + Acetoacetyl-CoA (R00238, EC 2.3.1.16). Catalysed by acetyl-CoA acyltransferase: ASU1_05315.

[Further reactions]
  Hexadecanoic acid => Palmitoyl-CoA. ATP + Hexadecanoic acid + CoA <=> AMP + Palmitoyl-CoA + Diphosphate (R01280, EC 6.2.1.3). Catalysed by long-chain-fatty-acid---CoA ligase: ASU1_05245, ASU1_07650.
  Hexadecanoyl-[acp] => 3-Oxostearoyl-[acp]. Hexadecanoyl-[acp] + Malonyl-[acyl-carrier protein] <=> 3-Oxostearoyl-[acp] + Acyl-carrier protein + CO2 (R07762, EC 2.3.1.179, 2.3.1.41). Catalysed by 3-oxoacyl-[acyl-carrier-protein] synthase I: ASU1_01055, ASU1_09670, ASU1_09735; 3-oxoacyl-[acyl-carrier-protein] synthase II: ASU1_09685.
  3-Oxostearoyl-[acp] => (3R)-3-Hydroxyoctadecanoyl-[acyl-carrier protein]. 3-Oxostearoyl-[acp] + NADPH + H+ <=> (3R)-3-Hydroxyoctadecanoyl-[acyl-carrier protein] + NADP+ (R07763, EC 1.1.1.100). Catalysed by 3-oxoacyl-[acyl-carrier protein] reductase: fabG.
  (3R)-3-Hydroxyoctadecanoyl-[acyl-carrier protein] => (2E)-Octadecenoyl-[acp]. (3R)-3-Hydroxyoctadecanoyl-[acyl-carrier protein] <=> (2E)-Octadecenoyl-[acp] + H2O (R07764, EC 2.3.1.-, 4.2.1.-). Catalysed by 3-hydroxyacyl-[acyl-carrier-protein] dehydratase: fabZ.
  (2E)-Octadecenoyl-[acp] => Octadecanoyl-[acyl-carrier protein]. (2E)-Octadecenoyl-[acp] + NADH + H+ <=> Octadecanoyl-[acyl-carrier protein] + NAD+ (R07765, EC 1.3.1.9). Catalysed by enoyl-[acyl-carrier protein] reductase I: ASU1_03035; enoyl-[acyl-carrier protein] reductase II: ASU1_04320.

The pathway described above: Fatty acid metabolism - Actinobacillus suis ATCC 33415
KEGG pathway ass01212
Class: Pathway map

[Modules complete in this genome]
  beta-Oxidation, acyl-CoA synthesis (M00086)
  Fatty acid biosynthesis, initiation (M00082)
  Fatty acid biosynthesis, elongation (M00083)
